One subsystem of Model Exported from COBRA Toolbox (emilpaulitz/PCM), a genome-scale metabolic model of an organism or community that the file does not name: 3 reactions and 3 genes.

1. 13-lipoperoxidase, EC 1.13.11.12
   O2, oxygen [chloroplast] + [FA0101] FA 18:3(9Z,12Z,15Z) [chloroplastMembrane] → [FA0200] FA 18:3;O2 [(9Z,11E,15Z)-(13S)-Hydroperoxyoctadeca-9,11,15-trienoate] [chloroplastMembrane]
   Genes: ATAre_2_1G59750

2. 13-lipoperoxidase, EC 1.13.11.12
   O2, oxygen [chloroplast] + [FA0101] FA 18:3(9Z,12Z,15Z) [chloroplastMembrane] → [FA0200] FA 18:3;O2 [(9Z,11E,15Z)-(13S)-Hydroperoxyoctadeca-9,11,15-trienoate] [chloroplastMembrane]
   Genes: ATAre_2_1G64450

3. 13-lipoperoxidase, EC 1.13.11.12
   O2, oxygen [chloroplast] + [FA0101] FA 18:3(9Z,12Z,15Z) [chloroplastMembrane] → [FA0200] FA 18:3;O2 [(9Z,11E,15Z)-(13S)-Hydroperoxyoctadeca-9,11,15-trienoate] [chloroplastMembrane]
   Genes: ATAre_2_3G40940

Subsystem: MetaCyc:traumatin and (Z)-3-hexen-1-yl acetate biosynthesis